Aminosugar metabolism in Subdoligranulum variabile DSM 15176
Subsystem of AGORA 1.03 Subdoligranulum variabile DSM 15176, a genome-scale metabolic model of Subdoligranulum variabile DSM 15176. It holds 12 reactions and 40 genes.

reaction | equation | compartment | EC | gene rule | PMID
AGDC: N-Acetylglucosamine-6-Phosphate Deacetylase | N-acetyl-D-glucosamine 6-phosphate(2-) + Water → acetate + D-Glucosamine 6-phosphate | cytosol | 3.5.1.25 | 411471.5.peg.1467 or 411471.5.peg.1900 or 411471.5.peg.4520 or 411471.5.peg.4957 | -
G6PDA: Glucosamine-6-Phosphate Deaminase | D-Glucosamine 6-phosphate + Water → D-Fructose 6-phosphate + Ammonium | cytosol | 3.5.99.6 | 411471.5.peg.1466 or 411471.5.peg.1899 or 411471.5.peg.4519 or 411471.5.peg.4956 | -
GF6PTA: Glutamine-Fructose-6-Phosphate Transaminase | D-Fructose 6-phosphate + L-glutamine → D-Glucosamine 6-phosphate + L-glutamate(1-) | cytosol | 2.6.1.16 | 411471.5.peg.376 or 411471.5.peg.4051 | -
AHEXASE3: Hexosaminidase | N,N-diacetylchitobiose + Water ⇌ 2 N-acetyl-D-glucosamine | cytosol | 3.2.1.52 | 411471.5.peg.1056 or 411471.5.peg.4229 | -
UAGDP: UDP-N-Acetylglucosamine Diphosphorylase | N-Acetyl-D-glucosamine 1-phosphate + proton + UTP → Diphosphate + UDP-N-acetyl-alpha-D-glucosamine(2-) | cytosol | 2.7.7.23 | 411471.5.peg.1364 or 411471.5.peg.4417 | -
UAG2E: UDP-N-acetylglucosamine 2-epimerase | UDP-N-acetyl-alpha-D-glucosamine(2-) ⇌ UDP-N-acetyl-D-mannosamine | cytosol | 5.1.3.14 | 411471.5.peg.1227 or 411471.5.peg.1552 or 411471.5.peg.2910 or 411471.5.peg.4300 or 411471.5.peg.4605 or 411471.5.peg.5259 | -
UACMAMAT: beta-1,4-N-acetylmannosaminyltransferase | UDP-N-acetyl-D-mannosamine + Undecaprenyl diphospho N-acetyl-glucosamine ⇌ N-Acetyl-beta-D-mannosaminyl-1,4-N-acetyl-D- glucosaminyldiphosphoundecaprenol + proton + UDP | cytosol | - | 411471.5.peg.4991 or 411471.5.peg.878 | -
UAG2EMA: UDP-N-acetyl-D-glucosamine 2-epimerase (Hydrolysis) | Water + UDP-N-acetyl-alpha-D-glucosamine(2-) ⇌ N-acetyl-D-mannosamine + proton + UDP | cytosol | 3.2.1.183, 5.1.3.14, 5.1.3.7 | 411471.5.peg.1227 or 411471.5.peg.1552 or 411471.5.peg.2910 or 411471.5.peg.4300 or 411471.5.peg.4605 or 411471.5.peg.5259 | -
ACNAMS: N-acetylneuraminate synthase | N-acetyl-D-mannosamine + Water + Phosphoenolpyruvate → N-acetylneuraminate + hydrogenphosphate | cytosol | - | 411471.5.peg.1551 or 411471.5.peg.4604 | -
UAG4E: UDP-N-Acetylglucosamine 4-Epimerase | UDP-N-acetyl-alpha-D-glucosamine(2-) ⇌ UDP-N-acetyl-D-galactosamine(2-) | cytosol | 5.1.3.2, 5.1.3.7 | 411471.5.peg.1840 or 411471.5.peg.2171 or 411471.5.peg.3779 or 411471.5.peg.4824 or 411471.5.peg.5061 or 411471.5.peg.5111 or 411471.5.peg.5694 or 411471.5.peg.651 or 411471.5.peg.82 or 411471.5.peg.937 | -
UAGCVT_r: UDP-N-acetylglucosamine 1-carboxyvinyltransferase (EC 2.5.1.7) | Phosphoenolpyruvate + UDP-N-acetyl-alpha-D-glucosamine(2-) ⇌ hydrogenphosphate + UDP-N-acetyl-3-O-(1-carboxyvinyl)-D-glucosamine | cytosol | 2.5.1.7 | 411471.5.peg.1167 or 411471.5.peg.401 or 411471.5.peg.4026 or 411471.5.peg.4121 | -
UDPGALM: UDPgalactopyranose mutase | UDP-D-galactose(2-) → UDP-D-galacto-1,4-furanose | cytosol | 5.4.99.9 | 411471.5.peg.2674 or 411471.5.peg.3412 | -